One subsystem of Path2Models BMID000000141036, a genome-scale metabolic model of Nocardia cyriacigeorgica (strain GUH-2): 3 reactions and 2 genes.
The model assigns no subsystems; reactions are grouped by the KEGG pathway of their KEGG reaction, so a group may be only a fragment of its pathway. Arrows are two-way because the pipeline did not curate directions.

reaction | equation | compartment | EC | gene rule | PMID
R07896 | FADH2 + OPC4-trans-2-enoyl-CoA ⇌ OPC4-CoA + FAD | intracellular | 1.3.3.6 | NOCYR_2558 or NOCYR_3821 | -
R07892 | FADH2 + OPC6-trans-2-enoyl-CoA ⇌ OPC6-CoA + FAD | intracellular | 1.3.3.6 | NOCYR_2558 or NOCYR_3821 | -
R07888 | FADH2 + OPC8-trans-2-enoyl-CoA ⇌ OPC8-CoA + FAD | intracellular | 1.3.3.6 | NOCYR_2558 or NOCYR_3821 | -

Subsystem: alpha-Linolenic acid metabolism